# Biosynthesis of various plant secondary metabolites - Microbacterium sp. 1.5R
KEGG pathway micr00999
Organism: Microbacterium sp. 1.5R (Prokaryotes > Bacteria > Actinomycetota > Microbacterium)
Genes are placed on KEGG's reference pathway by orthology. The organism may not use every step.
Class: Metabolism > Biosynthesis of other secondary metabolites

Reactions
* L-Methionine => S-Adenosyl-L-methionine. Orthophosphate + Diphosphate + S-Adenosyl-L-methionine <=> ATP + L-Methionine + H2O (R00177, EC 2.5.1.6). Catalysed by S-adenosylmethionine synthetase: BMW26_08595.
* cis-beta-D-Glucosyl-2-hydroxycinnamate => cis-2-Hydroxycinnamate. cis-beta-D-Glucosyl-2-hydroxycinnamate + H2O <=> cis-2-Hydroxycinnamate + D-Glucose (R04998, EC 3.2.1.21). Catalysed by beta-glucosidase: BMW26_01850, BMW26_02310, BMW26_02855, BMW26_03245; beta-glucosidase: BMW26_01990, BMW26_04525, BMW26_11765, BMW26_14105.
* 3-Dehydroshikimate => 3,5-Dehydroshikimate. 3-Dehydroshikimate + NADP+ <=> 3,5-Dehydroshikimate + NADPH + H+ (R12885, EC 1.1.1.25). Catalysed by shikimate dehydrogenase: BMW26_00300.
